One subsystem of combined_model_with_databases_subs (diCenzo-Lab/011_2023_Soybean_FBA), a genome-scale metabolic model of an organism or community that the file does not name: 4 reactions and 12 genes.

- Shoot_MNXM20 + Shoot_MNXM29 ⇌ Shoot_MNXM69 + Shoot_MNXM89557 in the compartment x. Shoot R GLYCINE-AMINOTRANSFERASE-RXN x, encoded by Shoot_GN7V-46060 or Shoot_GN7V-51425 or Shoot_GN7V-59731 or Shoot_GN7V-45255 or Shoot_GN7V-56967.
- Root_MNXM20 + Root_MNXM29 ⇌ Root_MNXM69 + Root_MNXM89557 in the compartment x. Root R GLYCINE-AMINOTRANSFERASE-RXN x, encoded by Root_GN7V-46060 or Root_GN7V-51425 or Root_GN7V-59731 or Root_GN7V-45255 or Root_GN7V-56967.
- Nodule_MNXM20 + Nodule_MNXM29 ⇌ Nodule_MNXM69 + Nodule_MNXM89557 in the compartment x. Nodule R GLYCINE-AMINOTRANSFERASE-RXN x, encoded by Nodule_GN7V-45255.
- Bacteroid_MNXM20 + Bacteroid_MNXM29 ⇌ Bacteroid_MNXM69 + Bacteroid_MNXM89557 in the cytosol. Bacteroid_GLYTA, encoded by Bacteroid_bll6037.

Subsystem: Glycine, serine and threonine metabolism rn00630 Glyoxylate and dicarboxylate metabolism rn01100 Metabolic pathways rn01110 Biosynthesis of secondary metabolites rn01200 Carbon metabolism MODULE M00532 Photorespiration